One subsystem of Model Exported from COBRA Toolbox (emilpaulitz/PCM), a genome-scale metabolic model of an organism or community that the file does not name: 154 reactions and 2 genes (part 1 of 2).

1. phytyl ester synthase, EC 2.3.1.-
   [FA0706] 16:0-acp [Hexadecanoyl-[acyl-carrier-protein]] [chloroplast] + [GL0201] DG(16:0/16:0) [chloroplastMembrane] → holo-[acyl-carrier-protein] [chloroplast] + [GL0301] TG(16:0/16:0/16:0) [plastoglobuli]
   Genes: ATTanz_1_1G50630 or ATTanz_1_3G35830

2. phytyl ester synthase, EC 2.3.1.-
   [FA0706] 16:0-acp [Hexadecanoyl-[acyl-carrier-protein]] [chloroplast] + [GL0201] DG(18:1(9Z)/16:2(7Z,10Z)), prokaryotic [chloroplastMembrane] → holo-[acyl-carrier-protein] [chloroplast] + [GL0301] TG(16:0_16:2(7Z,10Z)_18:1(9Z)) [plastoglobuli]
   Genes: ATTanz_1_1G50630 or ATTanz_1_3G35830

3. phytyl ester synthase, EC 2.3.1.-
   [FA0706] 18:1(9Z)-acp [Oleoyl-(acyl-carrier-protein)] [chloroplast] + [GL0201] DG(16:2(7Z,10Z)/16:2(7Z,10Z)) [chloroplastMembrane] → holo-[acyl-carrier-protein] [chloroplast] + [GL0301] TG(16:2(7Z,10Z)_16:2(7Z,10Z)_18:1(9Z)) [plastoglobuli]
   Genes: ATTanz_1_1G50630 or ATTanz_1_3G35830

4. phytyl ester synthase, EC 2.3.1.-
   [FA0706] 18:1(9Z)-acp [Oleoyl-(acyl-carrier-protein)] [chloroplast] + [GL0201] DG(16:2(7Z,10Z)/16:3(7Z,10Z,13Z)) [chloroplastMembrane] → holo-[acyl-carrier-protein] [chloroplast] + [GL0301] TG(16:2(7Z,10Z)_16:3(7Z,10Z,13Z)_18:1(9Z)) [plastoglobuli]
   Genes: ATTanz_1_1G50630 or ATTanz_1_3G35830

5. phytyl ester synthase, EC 2.3.1.-
   [FA0706] 18:1(9Z)-acp [Oleoyl-(acyl-carrier-protein)] [chloroplast] + [GL0201] DG(18:1(9Z)/16:0), prokaryotic [chloroplastMembrane] → holo-[acyl-carrier-protein] [chloroplast] + [GL0301] TG(18:1(9Z)/16:0/18:1(9Z)) [plastoglobuli]
   Genes: ATTanz_1_1G50630 or ATTanz_1_3G35830

6. phytyl ester synthase, EC 2.3.1.-
   [FA0706] 18:1(9Z)-acp [Oleoyl-(acyl-carrier-protein)] [chloroplast] + [GL0201] DG(18:1(9Z)/16:1(7Z)), prokaryotic [chloroplastMembrane] → holo-[acyl-carrier-protein] [chloroplast] + [GL0301] TG(18:1(9Z)/16:1(7Z)/18:1(9Z)) [plastoglobuli]
   Genes: ATTanz_1_1G50630 or ATTanz_1_3G35830

7. phytyl ester synthase, EC 2.3.1.-
   [FA0706] 18:1(9Z)-acp [Oleoyl-(acyl-carrier-protein)] [chloroplast] + [GL0201] DG(18:1(9Z)/16:2(7Z,10Z)), prokaryotic [chloroplastMembrane] → holo-[acyl-carrier-protein] [chloroplast] + [GL0301] TG(18:1(9Z)/16:2(7Z,10Z)/18:1(9Z)) [plastoglobuli]
   Genes: ATTanz_1_1G50630 or ATTanz_1_3G35830

8. phytyl ester synthase, EC 2.3.1.-
   [FA0706] 18:1(9Z)-acp [Oleoyl-(acyl-carrier-protein)] [chloroplast] + [GL0201] DG(18:2(9Z,12Z)/16:1(7Z)), prokaryotic [chloroplastMembrane] → holo-[acyl-carrier-protein] [chloroplast] + [GL0301] TG(16:1(7Z)_18:1(9Z)_18:2(9Z,12Z)) [plastoglobuli]
   Genes: ATTanz_1_1G50630 or ATTanz_1_3G35830

9. phytyl ester synthase, EC 2.3.1.-
   [FA0706] 18:1(9Z)-acp [Oleoyl-(acyl-carrier-protein)] [chloroplast] + [GL0201] DG(18:2(9Z,12Z)/16:2(7Z,10Z)), prokaryotic [chloroplastMembrane] → holo-[acyl-carrier-protein] [chloroplast] + [GL0301] TG(16:2(7Z,10Z)_18:1(9Z)_18:2(9Z,12Z)) [plastoglobuli]
   Genes: ATTanz_1_1G50630 or ATTanz_1_3G35830

10. phytyl ester synthase, EC 2.3.1.-
   [FA0706] 18:1(9Z)-acp [Oleoyl-(acyl-carrier-protein)] [chloroplast] + [GL0201] DG(18:2(9Z,12Z)/16:3(7Z,10Z,13Z)), prokaryotic [chloroplastMembrane] → holo-[acyl-carrier-protein] [chloroplast] + [GL0301] TG(16:3(7Z,10Z,13Z)_18:1(9Z)_18:2(9Z,12Z)) [plastoglobuli]
   Genes: ATTanz_1_1G50630 or ATTanz_1_3G35830

11. phytyl ester synthase, EC 2.3.1.-
   [FA0706] 18:1(9Z)-acp [Oleoyl-(acyl-carrier-protein)] [chloroplast] + [GL0201] DG(18:3(9Z,12Z,15Z)/16:2(7Z,10Z)), prokaryotic [chloroplastMembrane] → holo-[acyl-carrier-protein] [chloroplast] + [GL0301] TG(16:2(7Z,10Z)_18:1(9Z)_18:3(9Z,12Z,15Z)) [plastoglobuli]
   Genes: ATTanz_1_1G50630 or ATTanz_1_3G35830

12. phytyl ester synthase, EC 2.3.1.-
   [FA0706] 16:0-acp [Hexadecanoyl-[acyl-carrier-protein]] [chloroplast] + [GL0201] DG(18:2(9Z,12Z)/16:1(7Z)), prokaryotic [chloroplastMembrane] → holo-[acyl-carrier-protein] [chloroplast] + [GL0301] TG(16:0_16:1(7Z)_18:2(9Z,12Z)) [plastoglobuli]
   Genes: ATTanz_1_1G50630 or ATTanz_1_3G35830

13. phytyl ester synthase, EC 2.3.1.-
   [FA0706] 18:1(9Z)-acp [Oleoyl-(acyl-carrier-protein)] [chloroplast] + [GL0201] DG(18:3(9Z,12Z,15Z)/16:3(7Z,10Z,13Z)), prokaryotic [chloroplastMembrane] → holo-[acyl-carrier-protein] [chloroplast] + [GL0301] TG(18:3(9Z,12Z,15Z)/16:3(7Z,10Z,13Z)/18:1(9Z)) [plastoglobuli]
   Genes: ATTanz_1_1G50630 or ATTanz_1_3G35830

14. phytyl ester synthase, EC 2.3.1.-
   [FA0706] 18:1(9Z)-acp [Oleoyl-(acyl-carrier-protein)] [chloroplast] + [GL0201] DG(18:1(9Z)_18:2(9Z,12Z)) [chloroplastMembrane] → holo-[acyl-carrier-protein] [chloroplast] + [GL0301] TG(18:1(9Z)/18:2(9Z,12Z)/18:1(9Z)) [plastoglobuli]
   Genes: ATTanz_1_1G50630 or ATTanz_1_3G35830

15. phytyl ester synthase, EC 2.3.1.-
   [FA0706] 18:1(9Z)-acp [Oleoyl-(acyl-carrier-protein)] [chloroplast] + [GL0201] DG(18:2(9Z,12Z)/18:2(9Z,12Z)) [chloroplastMembrane] → holo-[acyl-carrier-protein] [chloroplast] + [GL0301] TG(18:1(9Z)_18:2(9Z,12Z)_18:2(9Z,12Z)) [plastoglobuli]
   Genes: ATTanz_1_1G50630 or ATTanz_1_3G35830

16. phytyl ester synthase, EC 2.3.1.-
   [FA0706] 18:1(9Z)-acp [Oleoyl-(acyl-carrier-protein)] [chloroplast] + [GL0201] DG(18:3(9Z,12Z,15Z)/18:3(9Z,12Z,15Z)) [chloroplastMembrane] → holo-[acyl-carrier-protein] [chloroplast] + [GL0301] TG(18:3(9Z,12Z,15Z)/18:3(9Z,12Z,15Z)/18:1(9Z)) [plastoglobuli]
   Genes: ATTanz_1_1G50630 or ATTanz_1_3G35830

17. phytyl ester synthase, EC 2.3.1.-
   [FA0705] CoA 18:2(9Z,12Z) [Linoleoyl-CoA] [chloroplastMembrane] + [GL0201] DG(16:0/16:0) [chloroplastMembrane] → CoA [chloroplast] + [GL0301] TG(16:0/16:0/18:2(9Z,12Z)) [plastoglobuli]
   Genes: ATTanz_1_1G50630 or ATTanz_1_3G35830

18. phytyl ester synthase, EC 2.3.1.-
   [FA0705] CoA 18:2(9Z,12Z) [Linoleoyl-CoA] [chloroplastMembrane] + [GL0201] DG(16:1(7Z)_16:0) [chloroplastMembrane] → CoA [chloroplast] + [GL0301] TG(16:0_16:1(7Z)_18:2(9Z,12Z)) [plastoglobuli]
   Genes: ATTanz_1_1G50630 or ATTanz_1_3G35830

19. phytyl ester synthase, EC 2.3.1.-
   [FA0705] CoA 18:2(9Z,12Z) [Linoleoyl-CoA] [chloroplastMembrane] + [GL0201] DG(16:1(7Z)/16:1(7Z)) [chloroplastMembrane] → CoA [chloroplast] + [GL0301] TG(16:1(7Z)_16:1(7Z)_18:2(9Z,12Z)) [plastoglobuli]
   Genes: ATTanz_1_1G50630 or ATTanz_1_3G35830

20. phytyl ester synthase, EC 2.3.1.-
   [FA0705] CoA 18:2(9Z,12Z) [Linoleoyl-CoA] [chloroplastMembrane] + [GL0201] DG(16:1(7Z)_16:2(7Z,10Z)) [chloroplastMembrane] → CoA [chloroplast] + [GL0301] TG(16:1(7Z)_16:2(7Z,10Z)_18:2(9Z,12Z)) [plastoglobuli]
   Genes: ATTanz_1_1G50630 or ATTanz_1_3G35830

21. phytyl ester synthase, EC 2.3.1.-
   [FA0705] CoA 18:2(9Z,12Z) [Linoleoyl-CoA] [chloroplastMembrane] + [GL0201] DG(16:2(7Z,10Z)/16:2(7Z,10Z)) [chloroplastMembrane] → CoA [chloroplast] + [GL0301] TG(16:2(7Z,10Z)_16:2(7Z,10Z)_18:2(9Z,12Z)) [plastoglobuli]
   Genes: ATTanz_1_1G50630 or ATTanz_1_3G35830

22. phytyl ester synthase, EC 2.3.1.-
   [FA0706] 16:0-acp [Hexadecanoyl-[acyl-carrier-protein]] [chloroplast] + [GL0201] DG(18:2(9Z,12Z)/16:2(7Z,10Z)), prokaryotic [chloroplastMembrane] → holo-[acyl-carrier-protein] [chloroplast] + [GL0301] TG(18:2(9Z,12Z)/16:2(7Z,10Z)/16:0) [plastoglobuli]
   Genes: ATTanz_1_1G50630 or ATTanz_1_3G35830

23. phytyl ester synthase, EC 2.3.1.-
   [FA0705] CoA 18:2(9Z,12Z) [Linoleoyl-CoA] [chloroplastMembrane] + [GL0201] DG(16:2(7Z,10Z)/16:3(7Z,10Z,13Z)) [chloroplastMembrane] → CoA [chloroplast] + [GL0301] TG(16:2(7Z,10Z)_16:3(7Z,10Z,13Z)_18:2(9Z,12Z)) [plastoglobuli]
   Genes: ATTanz_1_1G50630 or ATTanz_1_3G35830

24. phytyl ester synthase, EC 2.3.1.-
   [FA0705] CoA 18:2(9Z,12Z) [Linoleoyl-CoA] [chloroplastMembrane] + [GL0201] DG(18:1(9Z)/16:0), prokaryotic [chloroplastMembrane] → CoA [chloroplast] + [GL0301] TG(16:0_18:1(9Z)_18:2(9Z,12Z)) [plastoglobuli]
   Genes: ATTanz_1_1G50630 or ATTanz_1_3G35830

25. phytyl ester synthase, EC 2.3.1.-
   [FA0705] CoA 18:2(9Z,12Z) [Linoleoyl-CoA] [chloroplastMembrane] + [GL0201] DG(18:1(9Z)/16:1(7Z)), prokaryotic [chloroplastMembrane] → CoA [chloroplast] + [GL0301] TG(16:1(7Z)_18:1(9Z)_18:2(9Z,12Z)) [plastoglobuli]
   Genes: ATTanz_1_1G50630 or ATTanz_1_3G35830

26. phytyl ester synthase, EC 2.3.1.-
   [FA0705] CoA 18:2(9Z,12Z) [Linoleoyl-CoA] [chloroplastMembrane] + [GL0201] DG(18:1(9Z)/16:2(7Z,10Z)), prokaryotic [chloroplastMembrane] → CoA [chloroplast] + [GL0301] TG(16:2(7Z,10Z)_18:1(9Z)_18:2(9Z,12Z)) [plastoglobuli]
   Genes: ATTanz_1_1G50630 or ATTanz_1_3G35830

27. phytyl ester synthase, EC 2.3.1.-
   [FA0705] CoA 18:2(9Z,12Z) [Linoleoyl-CoA] [chloroplastMembrane] + [GL0201] DG(18:2(9Z,12Z)/16:1(7Z)), prokaryotic [chloroplastMembrane] → CoA [chloroplast] + [GL0301] TG(16:1(7Z)_18:2(9Z,12Z)_18:2(9Z,12Z)) [plastoglobuli]
   Genes: ATTanz_1_1G50630 or ATTanz_1_3G35830

28. phytyl ester synthase, EC 2.3.1.-
   [FA0705] CoA 18:2(9Z,12Z) [Linoleoyl-CoA] [chloroplastMembrane] + [GL0201] DG(18:2(9Z,12Z)/16:2(7Z,10Z)), prokaryotic [chloroplastMembrane] → CoA [chloroplast] + [GL0301] TG(16:2(7Z,10Z)_18:2(9Z,12Z)_18:2(9Z,12Z)) [plastoglobuli]
   Genes: ATTanz_1_1G50630 or ATTanz_1_3G35830

29. phytyl ester synthase, EC 2.3.1.-
   [FA0705] CoA 18:2(9Z,12Z) [Linoleoyl-CoA] [chloroplastMembrane] + [GL0201] DG(18:2(9Z,12Z)/16:3(7Z,10Z,13Z)), prokaryotic [chloroplastMembrane] → CoA [chloroplast] + [GL0301] TG(16:3(7Z,10Z,13Z)_18:2(9Z,12Z)_18:2(9Z,12Z)) [plastoglobuli]
   Genes: ATTanz_1_1G50630 or ATTanz_1_3G35830

30. phytyl ester synthase, EC 2.3.1.-
   [FA0705] CoA 18:2(9Z,12Z) [Linoleoyl-CoA] [chloroplastMembrane] + [GL0201] DG(18:3(9Z,12Z,15Z)/16:2(7Z,10Z)), prokaryotic [chloroplastMembrane] → CoA [chloroplast] + [GL0301] TG(16:2(7Z,10Z)_18:2(9Z,12Z)_18:3(9Z,12Z,15Z)) [plastoglobuli]
   Genes: ATTanz_1_1G50630 or ATTanz_1_3G35830

31. phytyl ester synthase, EC 2.3.1.-
   [FA0705] CoA 18:2(9Z,12Z) [Linoleoyl-CoA] [chloroplastMembrane] + [GL0201] DG(18:3(9Z,12Z,15Z)/16:3(7Z,10Z,13Z)), prokaryotic [chloroplastMembrane] → CoA [chloroplast] + [GL0301] TG(16:3(7Z,10Z,13Z)_18:2(9Z,12Z)_18:3(9Z,12Z,15Z)) [plastoglobuli]
   Genes: ATTanz_1_1G50630 or ATTanz_1_3G35830

32. phytyl ester synthase, EC 2.3.1.-
   [FA0706] 16:0-acp [Hexadecanoyl-[acyl-carrier-protein]] [chloroplast] + [GL0201] DG(18:2(9Z,12Z)/16:3(7Z,10Z,13Z)), prokaryotic [chloroplastMembrane] → holo-[acyl-carrier-protein] [chloroplast] + [GL0301] TG(18:2(9Z,12Z)/16:3(7Z,10Z,13Z)/16:0) [plastoglobuli]
   Genes: ATTanz_1_1G50630 or ATTanz_1_3G35830

33. phytyl ester synthase, EC 2.3.1.-
   [FA0705] CoA 18:2(9Z,12Z) [Linoleoyl-CoA] [chloroplastMembrane] + [GL0201] DG(18:1(9Z)_18:2(9Z,12Z)) [chloroplastMembrane] → CoA [chloroplast] + [GL0301] TG(18:1(9Z)_18:2(9Z,12Z)_18:2(9Z,12Z)) [plastoglobuli]
   Genes: ATTanz_1_1G50630 or ATTanz_1_3G35830

34. phytyl ester synthase, EC 2.3.1.-
   [FA0705] CoA 18:2(9Z,12Z) [Linoleoyl-CoA] [chloroplastMembrane] + [GL0201] DG(18:2(9Z,12Z)/18:2(9Z,12Z)) [chloroplastMembrane] → CoA [chloroplast] + [GL0301] TG(18:2(9Z,12Z)/18:2(9Z,12Z)/18:2(9Z,12Z)) [plastoglobuli]
   Genes: ATTanz_1_1G50630 or ATTanz_1_3G35830

35. phytyl ester synthase, EC 2.3.1.-
   [FA0705] CoA 18:2(9Z,12Z) [Linoleoyl-CoA] [chloroplastMembrane] + [GL0201] DG(18:3(9Z,12Z,15Z)/18:3(9Z,12Z,15Z)) [chloroplastMembrane] → CoA [chloroplast] + [GL0301] TG(18:2(9Z,12Z)_18:3(9Z,12Z,15Z)_18:3(9Z,12Z,15Z)) [plastoglobuli]
   Genes: ATTanz_1_1G50630 or ATTanz_1_3G35830

36. phytyl ester synthase, EC 2.3.1.-
   [FA0705] CoA 18:3(9Z,12Z,15Z) [Linolenoyl-CoA] [chloroplastMembrane] + [GL0201] DG(16:0/16:0) [chloroplastMembrane] → CoA [chloroplast] + [GL0301] TG(16:0_16:0_18:3(9Z,12Z,15Z)) [plastoglobuli]
   Genes: ATTanz_1_1G50630 or ATTanz_1_3G35830

37. phytyl ester synthase, EC 2.3.1.-
   [FA0705] CoA 18:3(9Z,12Z,15Z) [Linolenoyl-CoA] [chloroplastMembrane] + [GL0201] DG(16:1(7Z)_16:0) [chloroplastMembrane] → CoA [chloroplast] + [GL0301] TG(16:0_16:1(7Z)_18:3(9Z,12Z,15Z)) [plastoglobuli]
   Genes: ATTanz_1_1G50630 or ATTanz_1_3G35830

38. phytyl ester synthase, EC 2.3.1.-
   [FA0705] CoA 18:3(9Z,12Z,15Z) [Linolenoyl-CoA] [chloroplastMembrane] + [GL0201] DG(16:1(7Z)/16:1(7Z)) [chloroplastMembrane] → CoA [chloroplast] + [GL0301] TG(16:1(7Z)/16:1(7Z)/18:3(9Z,12Z,15Z)) [plastoglobuli]
   Genes: ATTanz_1_1G50630 or ATTanz_1_3G35830

39. phytyl ester synthase, EC 2.3.1.-
   [FA0705] CoA 18:3(9Z,12Z,15Z) [Linolenoyl-CoA] [chloroplastMembrane] + [GL0201] DG(16:1(7Z)_16:2(7Z,10Z)) [chloroplastMembrane] → CoA [chloroplast] + [GL0301] TG(16:1(7Z)_16:2(7Z,10Z)_18:3(9Z,12Z,15Z)) [plastoglobuli]
   Genes: ATTanz_1_1G50630 or ATTanz_1_3G35830

40. phytyl ester synthase, EC 2.3.1.-
   [FA0705] CoA 18:3(9Z,12Z,15Z) [Linolenoyl-CoA] [chloroplastMembrane] + [GL0201] DG(16:2(7Z,10Z)/16:2(7Z,10Z)) [chloroplastMembrane] → CoA [chloroplast] + [GL0301] TG(16:2(7Z,10Z)_16:2(7Z,10Z)_18:3(9Z,12Z,15Z)) [plastoglobuli]
   Genes: ATTanz_1_1G50630 or ATTanz_1_3G35830

41. phytyl ester synthase, EC 2.3.1.-
   [FA0705] CoA 18:3(9Z,12Z,15Z) [Linolenoyl-CoA] [chloroplastMembrane] + [GL0201] DG(16:2(7Z,10Z)/16:3(7Z,10Z,13Z)) [chloroplastMembrane] → CoA [chloroplast] + [GL0301] TG(16:2(7Z,10Z)_16:3(7Z,10Z,13Z)_18:3(9Z,12Z,15Z)) [plastoglobuli]
   Genes: ATTanz_1_1G50630 or ATTanz_1_3G35830

42. phytyl ester synthase, EC 2.3.1.-
   [FA0706] 16:0-acp [Hexadecanoyl-[acyl-carrier-protein]] [chloroplast] + [GL0201] DG(18:3(9Z,12Z,15Z)/16:2(7Z,10Z)), prokaryotic [chloroplastMembrane] → holo-[acyl-carrier-protein] [chloroplast] + [GL0301] TG(16:0_16:2(7Z,10Z)_18:3(9Z,12Z,15Z)) [plastoglobuli]
   Genes: ATTanz_1_1G50630 or ATTanz_1_3G35830

43. phytyl ester synthase, EC 2.3.1.-
   [FA0705] CoA 18:3(9Z,12Z,15Z) [Linolenoyl-CoA] [chloroplastMembrane] + [GL0201] DG(18:1(9Z)/16:0), prokaryotic [chloroplastMembrane] → CoA [chloroplast] + [GL0301] TG(16:0_18:1(9Z)_18:3(9Z,12Z,15Z)) [plastoglobuli]
   Genes: ATTanz_1_1G50630 or ATTanz_1_3G35830

44. phytyl ester synthase, EC 2.3.1.-
   [FA0705] CoA 18:3(9Z,12Z,15Z) [Linolenoyl-CoA] [chloroplastMembrane] + [GL0201] DG(18:1(9Z)/16:1(7Z)), prokaryotic [chloroplastMembrane] → CoA [chloroplast] + [GL0301] TG(18:1(9Z)/16:1(7Z)/18:3(9Z,12Z,15Z)) [plastoglobuli]
   Genes: ATTanz_1_1G50630 or ATTanz_1_3G35830

45. phytyl ester synthase, EC 2.3.1.-
   [FA0705] CoA 18:3(9Z,12Z,15Z) [Linolenoyl-CoA] [chloroplastMembrane] + [GL0201] DG(18:1(9Z)/16:2(7Z,10Z)), prokaryotic [chloroplastMembrane] → CoA [chloroplast] + [GL0301] TG(16:2(7Z,10Z)_18:1(9Z)_18:3(9Z,12Z,15Z)) [plastoglobuli]
   Genes: ATTanz_1_1G50630 or ATTanz_1_3G35830

46. phytyl ester synthase, EC 2.3.1.-
   [FA0705] CoA 18:3(9Z,12Z,15Z) [Linolenoyl-CoA] [chloroplastMembrane] + [GL0201] DG(18:2(9Z,12Z)/16:1(7Z)), prokaryotic [chloroplastMembrane] → CoA [chloroplast] + [GL0301] TG(16:1(7Z)_18:2(9Z,12Z)_18:3(9Z,12Z,15Z)) [plastoglobuli]
   Genes: ATTanz_1_1G50630 or ATTanz_1_3G35830

47. phytyl ester synthase, EC 2.3.1.-
   [FA0705] CoA 18:3(9Z,12Z,15Z) [Linolenoyl-CoA] [chloroplastMembrane] + [GL0201] DG(18:2(9Z,12Z)/16:2(7Z,10Z)), prokaryotic [chloroplastMembrane] → CoA [chloroplast] + [GL0301] TG(16:2(7Z,10Z)_18:2(9Z,12Z)_18:3(9Z,12Z,15Z)) [plastoglobuli]
   Genes: ATTanz_1_1G50630 or ATTanz_1_3G35830

48. phytyl ester synthase, EC 2.3.1.-
   [FA0705] CoA 18:3(9Z,12Z,15Z) [Linolenoyl-CoA] [chloroplastMembrane] + [GL0201] DG(18:2(9Z,12Z)/16:3(7Z,10Z,13Z)), prokaryotic [chloroplastMembrane] → CoA [chloroplast] + [GL0301] TG(16:3(7Z,10Z,13Z)_18:2(9Z,12Z)_18:3(9Z,12Z,15Z)) [plastoglobuli]
   Genes: ATTanz_1_1G50630 or ATTanz_1_3G35830

49. phytyl ester synthase, EC 2.3.1.-
   [FA0705] CoA 18:3(9Z,12Z,15Z) [Linolenoyl-CoA] [chloroplastMembrane] + [GL0201] DG(18:3(9Z,12Z,15Z)/16:2(7Z,10Z)), prokaryotic [chloroplastMembrane] → CoA [chloroplast] + [GL0301] TG(16:2(7Z,10Z)_18:3(9Z,12Z,15Z)_18:3(9Z,12Z,15Z)) [plastoglobuli]
   Genes: ATTanz_1_1G50630 or ATTanz_1_3G35830

50. phytyl ester synthase, EC 2.3.1.-
   [FA0705] CoA 18:3(9Z,12Z,15Z) [Linolenoyl-CoA] [chloroplastMembrane] + [GL0201] DG(18:3(9Z,12Z,15Z)/16:3(7Z,10Z,13Z)), prokaryotic [chloroplastMembrane] → CoA [chloroplast] + [GL0301] TG(16:3(7Z,10Z,13Z)_18:3(9Z,12Z,15Z)_18:3(9Z,12Z,15Z)) [plastoglobuli]
   Genes: ATTanz_1_1G50630 or ATTanz_1_3G35830

51. phytyl ester synthase, EC 2.3.1.-
   [FA0705] CoA 18:3(9Z,12Z,15Z) [Linolenoyl-CoA] [chloroplastMembrane] + [GL0201] DG(18:1(9Z)_18:2(9Z,12Z)) [chloroplastMembrane] → CoA [chloroplast] + [GL0301] TG(18:1(9Z)_18:2(9Z,12Z)_18:3(9Z,12Z,15Z)) [plastoglobuli]
   Genes: ATTanz_1_1G50630 or ATTanz_1_3G35830

52. phytyl ester synthase, EC 2.3.1.-
   [FA0706] 16:0-acp [Hexadecanoyl-[acyl-carrier-protein]] [chloroplast] + [GL0201] DG(18:3(9Z,12Z,15Z)/16:3(7Z,10Z,13Z)), prokaryotic [chloroplastMembrane] → holo-[acyl-carrier-protein] [chloroplast] + [GL0301] TG(16:0_16:3(7Z,10Z,13Z)_18:3(9Z,12Z,15Z)) [plastoglobuli]
   Genes: ATTanz_1_1G50630 or ATTanz_1_3G35830

53. phytyl ester synthase, EC 2.3.1.-
   [FA0705] CoA 18:3(9Z,12Z,15Z) [Linolenoyl-CoA] [chloroplastMembrane] + [GL0201] DG(18:2(9Z,12Z)/18:2(9Z,12Z)) [chloroplastMembrane] → CoA [chloroplast] + [GL0301] TG(18:2(9Z,12Z)_18:2(9Z,12Z)_18:3(9Z,12Z,15Z)) [plastoglobuli]
   Genes: ATTanz_1_1G50630 or ATTanz_1_3G35830

54. phytyl ester synthase, EC 2.3.1.-
   [FA0705] CoA 18:3(9Z,12Z,15Z) [Linolenoyl-CoA] [chloroplastMembrane] + [GL0201] DG(18:3(9Z,12Z,15Z)/18:3(9Z,12Z,15Z)) [chloroplastMembrane] → CoA [chloroplast] + [GL0301] TG(18:3(9Z,12Z,15Z)/18:3(9Z,12Z,15Z)/18:3(9Z,12Z,15Z)) [plastoglobuli]
   Genes: ATTanz_1_1G50630 or ATTanz_1_3G35830

55. phytyl ester synthase, EC 2.3.1.-
   [FA0706] 16:0-acp [Hexadecanoyl-[acyl-carrier-protein]] [chloroplast] + [GL0201] DG(18:1(9Z)_18:2(9Z,12Z)) [chloroplastMembrane] → holo-[acyl-carrier-protein] [chloroplast] + [GL0301] TG(16:0_18:1(9Z)_18:2(9Z,12Z)) [plastoglobuli]
   Genes: ATTanz_1_1G50630 or ATTanz_1_3G35830

56. phytyl ester synthase, EC 2.3.1.-
   [FA0706] 16:0-acp [Hexadecanoyl-[acyl-carrier-protein]] [chloroplast] + [GL0201] DG(18:2(9Z,12Z)/18:2(9Z,12Z)) [chloroplastMembrane] → holo-[acyl-carrier-protein] [chloroplast] + [GL0301] TG(18:2(9Z,12Z)/18:2(9Z,12Z)/16:0) [plastoglobuli]
   Genes: ATTanz_1_1G50630 or ATTanz_1_3G35830

57. phytyl ester synthase, EC 2.3.1.-
   [FA0706] 16:0-acp [Hexadecanoyl-[acyl-carrier-protein]] [chloroplast] + [GL0201] DG(18:3(9Z,12Z,15Z)/18:3(9Z,12Z,15Z)) [chloroplastMembrane] → holo-[acyl-carrier-protein] [chloroplast] + [GL0301] TG(16:0_18:3(9Z,12Z,15Z)_18:3(9Z,12Z,15Z)) [plastoglobuli]
   Genes: ATTanz_1_1G50630 or ATTanz_1_3G35830

58. phytyl ester synthase, EC 2.3.1.-
   [FA0706] 16:0-acp [Hexadecanoyl-[acyl-carrier-protein]] [chloroplast] + [GL0201] DG(16:1(7Z)_16:0) [chloroplastMembrane] → holo-[acyl-carrier-protein] [chloroplast] + [GL0301] TG(16:0_16:0_16:1(7Z)) [plastoglobuli]
   Genes: ATTanz_1_1G50630 or ATTanz_1_3G35830

59. phytyl ester synthase, EC 2.3.1.-
   [FA0705] CoA 16:1(7Z) [cis-hexadec-7-enoyl-CoA] [chloroplastMembrane] + [GL0201] DG(16:0/16:0) [chloroplastMembrane] → CoA [chloroplast] + [GL0301] TG(16:0_16:0_16:1(7Z)) [plastoglobuli]
   Genes: ATTanz_1_1G50630 or ATTanz_1_3G35830

60. phytyl ester synthase, EC 2.3.1.-
   [FA0705] CoA 16:1(7Z) [cis-hexadec-7-enoyl-CoA] [chloroplastMembrane] + [GL0201] DG(16:1(7Z)_16:0) [chloroplastMembrane] → CoA [chloroplast] + [GL0301] TG(16:0_16:1(7Z)_16:1(7Z)) [plastoglobuli]
   Genes: ATTanz_1_1G50630 or ATTanz_1_3G35830

61. phytyl ester synthase, EC 2.3.1.-
   [FA0705] CoA 16:1(7Z) [cis-hexadec-7-enoyl-CoA] [chloroplastMembrane] + [GL0201] DG(16:1(7Z)/16:1(7Z)) [chloroplastMembrane] → CoA [chloroplast] + [GL0301] TG(16:1(7Z)/16:1(7Z)/16:1(7Z)) [plastoglobuli]
   Genes: ATTanz_1_1G50630 or ATTanz_1_3G35830

62. phytyl ester synthase, EC 2.3.1.-
   [FA0705] CoA 16:1(7Z) [cis-hexadec-7-enoyl-CoA] [chloroplastMembrane] + [GL0201] DG(16:1(7Z)_16:2(7Z,10Z)) [chloroplastMembrane] → CoA [chloroplast] + [GL0301] TG(16:1(7Z)_16:1(7Z)_16:2(7Z,10Z)) [plastoglobuli]
   Genes: ATTanz_1_1G50630 or ATTanz_1_3G35830

63. phytyl ester synthase, EC 2.3.1.-
   [FA0705] CoA 16:1(7Z) [cis-hexadec-7-enoyl-CoA] [chloroplastMembrane] + [GL0201] DG(16:2(7Z,10Z)/16:2(7Z,10Z)) [chloroplastMembrane] → CoA [chloroplast] + [GL0301] TG(16:1(7Z)_16:2(7Z,10Z)_16:2(7Z,10Z)) [plastoglobuli]
   Genes: ATTanz_1_1G50630 or ATTanz_1_3G35830

64. phytyl ester synthase, EC 2.3.1.-
   [FA0705] CoA 16:1(7Z) [cis-hexadec-7-enoyl-CoA] [chloroplastMembrane] + [GL0201] DG(16:2(7Z,10Z)/16:3(7Z,10Z,13Z)) [chloroplastMembrane] → CoA [chloroplast] + [GL0301] TG(16:1(7Z)_16:2(7Z,10Z)_16:3(7Z,10Z,13Z)) [plastoglobuli]
   Genes: ATTanz_1_1G50630 or ATTanz_1_3G35830

65. phytyl ester synthase, EC 2.3.1.-
   [FA0705] CoA 16:1(7Z) [cis-hexadec-7-enoyl-CoA] [chloroplastMembrane] + [GL0201] DG(18:1(9Z)/16:0), prokaryotic [chloroplastMembrane] → CoA [chloroplast] + [GL0301] TG(16:0_16:1(7Z)_18:1(9Z)) [plastoglobuli]
   Genes: ATTanz_1_1G50630 or ATTanz_1_3G35830

66. phytyl ester synthase, EC 2.3.1.-
   [FA0705] CoA 16:1(7Z) [cis-hexadec-7-enoyl-CoA] [chloroplastMembrane] + [GL0201] DG(18:1(9Z)/16:1(7Z)), prokaryotic [chloroplastMembrane] → CoA [chloroplast] + [GL0301] TG(16:1(7Z)_16:1(7Z)_18:1(9Z)) [plastoglobuli]
   Genes: ATTanz_1_1G50630 or ATTanz_1_3G35830

67. phytyl ester synthase, EC 2.3.1.-
   [FA0705] CoA 16:1(7Z) [cis-hexadec-7-enoyl-CoA] [chloroplastMembrane] + [GL0201] DG(18:1(9Z)/16:2(7Z,10Z)), prokaryotic [chloroplastMembrane] → CoA [chloroplast] + [GL0301] TG(16:1(7Z)_16:2(7Z,10Z)_18:1(9Z)) [plastoglobuli]
   Genes: ATTanz_1_1G50630 or ATTanz_1_3G35830

68. phytyl ester synthase, EC 2.3.1.-
   [FA0706] 16:0-acp [Hexadecanoyl-[acyl-carrier-protein]] [chloroplast] + [GL0201] DG(16:1(7Z)/16:1(7Z)) [chloroplastMembrane] → holo-[acyl-carrier-protein] [chloroplast] + [GL0301] TG(16:0_16:1(7Z)_16:1(7Z)) [plastoglobuli]
   Genes: ATTanz_1_1G50630 or ATTanz_1_3G35830

69. phytyl ester synthase, EC 2.3.1.-
   [FA0705] CoA 16:1(7Z) [cis-hexadec-7-enoyl-CoA] [chloroplastMembrane] + [GL0201] DG(18:2(9Z,12Z)/16:1(7Z)), prokaryotic [chloroplastMembrane] → CoA [chloroplast] + [GL0301] TG(16:1(7Z)_16:1(7Z)_18:2(9Z,12Z)) [plastoglobuli]
   Genes: ATTanz_1_1G50630 or ATTanz_1_3G35830

70. phytyl ester synthase, EC 2.3.1.-
   [FA0705] CoA 16:1(7Z) [cis-hexadec-7-enoyl-CoA] [chloroplastMembrane] + [GL0201] DG(18:2(9Z,12Z)/16:2(7Z,10Z)), prokaryotic [chloroplastMembrane] → CoA [chloroplast] + [GL0301] TG(16:1(7Z)_16:2(7Z,10Z)_18:2(9Z,12Z)) [plastoglobuli]
   Genes: ATTanz_1_1G50630 or ATTanz_1_3G35830

71. phytyl ester synthase, EC 2.3.1.-
   [FA0705] CoA 16:1(7Z) [cis-hexadec-7-enoyl-CoA] [chloroplastMembrane] + [GL0201] DG(18:2(9Z,12Z)/16:3(7Z,10Z,13Z)), prokaryotic [chloroplastMembrane] → CoA [chloroplast] + [GL0301] TG(16:1(7Z)_16:3(7Z,10Z,13Z)_18:2(9Z,12Z)) [plastoglobuli]
   Genes: ATTanz_1_1G50630 or ATTanz_1_3G35830

72. phytyl ester synthase, EC 2.3.1.-
   [FA0705] CoA 16:1(7Z) [cis-hexadec-7-enoyl-CoA] [chloroplastMembrane] + [GL0201] DG(18:3(9Z,12Z,15Z)/16:2(7Z,10Z)), prokaryotic [chloroplastMembrane] → CoA [chloroplast] + [GL0301] TG(16:1(7Z)_16:2(7Z,10Z)_18:3(9Z,12Z,15Z)) [plastoglobuli]
   Genes: ATTanz_1_1G50630 or ATTanz_1_3G35830

73. phytyl ester synthase, EC 2.3.1.-
   [FA0705] CoA 16:1(7Z) [cis-hexadec-7-enoyl-CoA] [chloroplastMembrane] + [GL0201] DG(18:3(9Z,12Z,15Z)/16:3(7Z,10Z,13Z)), prokaryotic [chloroplastMembrane] → CoA [chloroplast] + [GL0301] TG(18:3(9Z,12Z,15Z)/16:3(7Z,10Z,13Z)/16:1(7Z)) [plastoglobuli]
   Genes: ATTanz_1_1G50630 or ATTanz_1_3G35830

74. phytyl ester synthase, EC 2.3.1.-
   [FA0705] CoA 16:1(7Z) [cis-hexadec-7-enoyl-CoA] [chloroplastMembrane] + [GL0201] DG(18:1(9Z)_18:2(9Z,12Z)) [chloroplastMembrane] → CoA [chloroplast] + [GL0301] TG(16:1(7Z)_18:1(9Z)_18:2(9Z,12Z)) [plastoglobuli]
   Genes: ATTanz_1_1G50630 or ATTanz_1_3G35830

75. phytyl ester synthase, EC 2.3.1.-
   [FA0705] CoA 16:1(7Z) [cis-hexadec-7-enoyl-CoA] [chloroplastMembrane] + [GL0201] DG(18:2(9Z,12Z)/18:2(9Z,12Z)) [chloroplastMembrane] → CoA [chloroplast] + [GL0301] TG(16:1(7Z)_18:2(9Z,12Z)_18:2(9Z,12Z)) [plastoglobuli]
   Genes: ATTanz_1_1G50630 or ATTanz_1_3G35830

76. phytyl ester synthase, EC 2.3.1.-
   [FA0705] CoA 16:1(7Z) [cis-hexadec-7-enoyl-CoA] [chloroplastMembrane] + [GL0201] DG(18:3(9Z,12Z,15Z)/18:3(9Z,12Z,15Z)) [chloroplastMembrane] → CoA [chloroplast] + [GL0301] TG(18:3(9Z,12Z,15Z)/18:3(9Z,12Z,15Z)/16:1(7Z)) [plastoglobuli]
   Genes: ATTanz_1_1G50630 or ATTanz_1_3G35830

77. phytyl ester synthase, EC 2.3.1.-
   [FA0705] CoA 16:2(7Z,10Z) [(7Z,10Z)-Hexadecadienoyl-CoA] [chloroplastMembrane] + [GL0201] DG(16:0/16:0) [chloroplastMembrane] → CoA [chloroplast] + [GL0301] TG(16:0/16:0/16:2(7Z,10Z)) [plastoglobuli]
   Genes: ATTanz_1_1G50630 or ATTanz_1_3G35830

78. phytyl ester synthase, EC 2.3.1.-
   [FA0706] 16:0-acp [Hexadecanoyl-[acyl-carrier-protein]] [chloroplast] + [GL0201] DG(16:1(7Z)_16:2(7Z,10Z)) [chloroplastMembrane] → holo-[acyl-carrier-protein] [chloroplast] + [GL0301] TG(16:0_16:1(7Z)_16:2(7Z,10Z)) [plastoglobuli]
   Genes: ATTanz_1_1G50630 or ATTanz_1_3G35830

79. phytyl ester synthase, EC 2.3.1.-
   [FA0705] CoA 16:2(7Z,10Z) [(7Z,10Z)-Hexadecadienoyl-CoA] [chloroplastMembrane] + [GL0201] DG(16:1(7Z)_16:0) [chloroplastMembrane] → CoA [chloroplast] + [GL0301] TG(16:0_16:1(7Z)_16:2(7Z,10Z)) [plastoglobuli]
   Genes: ATTanz_1_1G50630 or ATTanz_1_3G35830

Subsystem: lipid remodeling, cold stress